vanillin and vanillate degradation II in an organism or community that the file does not name
Subsystem of P_copri_DSM18205 (cumbof/muODE), a genome-scale metabolic model of an organism or community that the file does not name. It holds 3 reactions and 1 gene.

reaction | equation | compartment | EC | gene rule | PMID
rxn03969_c0: vanillin:NAD oxidoreductase | H2O + NAD + Vanillin → 2 H+ + NADH + Vanillate | cytosol | 1.2.1.67 | NZ_GG662014_1_295 | -
rxn10902_c0: G6PDH1 | NAD + D-glucose-6-phosphate → H+ + NADH + 6-phospho-D-glucono-1-5-lactone | cytosol | 1.2.1.64 | NZ_GG662014_1_295 | -
rxn12681_c0: Vanillin: NAD oxidoreductase (34dhbald) | H2O + NAD + Protocatechualdehyde ⇌ H+ + NADH + Protocatechuate | cytosol | 1.2.1.67 | NZ_GG662014_1_295 | -